Path2Models BMID000000142550: Sphingolipid metabolism
Organism: Lactobacillus rhamnosus ATCC 8530
3 reactions and 4 genes.
The model assigns no subsystems; reactions are grouped by the KEGG pathway of their KEGG reaction, so a group may be only a fragment of its pathway. Arrows are two-way because the pipeline did not curate directions.

reaction | equation | compartment | EC | gene rule | PMID
MNXR54757_i: Digalactosylceramide galactohydrolase | H2O + lactosyl-N-acylsphingosine <-> D-galactosyl-N-acylsphingosine + D-galactopyranose | intracellular | 3.2.1.22 | LRHK_1040 or LRHK_2077 or LRHK_2806 | -
MNXR14480_i: D-Glucosyl-N-acylsphingosine glucohydrolase | H2O + beta-D-glucosyl-(1<->1)-ceramide <-> N-acylsphingosine + D-glucopyranose | intracellular | 3.2.1.45, 3.2.1.62 | LRHK_53 | -
MNXR56950_i: UDP-glucose:N-acylsphingosine D-glucosyltransferase | H(+) + UDP + beta-D-glucosyl-(1<->1)-ceramide <-> N-acylsphingosine + UDP-D-glucose(2-) | intracellular | 2.4.1.80 | LRHK_53 | -

Genes: LRHK_1040, LRHK_2077, LRHK_2806, LRHK_53